Metabolic pathways - Tatumella citrea (part 6 of 9)
KEGG pathway tci01100
Organism: Tatumella citrea (Prokaryotes > Bacteria > Enterobacteria > Tatumella)
Derived from the reference map by orthology, which does not show that the pathway is active here.

## Further reactions
* D-Xylulose <=> D-Xylulose 5-phosphate. ATP + D-Xylulose <=> ADP + D-Xylulose 5-phosphate (R01639, EC 2.7.1.17). Catalysed by xylulokinase: A7K98_12460, A7K98_19190.
* 5-Carboxy-2-pentenoyl-CoA <=> (3S)-3-Hydroxyadipyl-CoA. 5-Carboxy-2-pentenoyl-CoA + H2O <=> (3S)-3-Hydroxyadipyl-CoA (R06942, EC 4.2.1.17). Catalysed by 3-hydroxyacyl-CoA dehydrogenase / enoyl-CoA hydratase / 3-hydroxybutyryl-CoA epimerase: A7K98_13880; 3-hydroxyacyl-CoA dehydrogenase / enoyl-CoA hydratase / 3-hydroxybutyryl-CoA epimerase / enoyl-CoA isomerase: A7K98_18500.
* (3S)-3-Hydroxyadipyl-CoA <=> 3-Oxoadipyl-CoA. (3S)-3-Hydroxyadipyl-CoA + NAD+ <=> 3-Oxoadipyl-CoA + NADH + H+ (R06941, EC 1.1.1.35). Catalysed by 3-hydroxyacyl-CoA dehydrogenase / enoyl-CoA hydratase / 3-hydroxybutyryl-CoA epimerase: A7K98_13880; 3-hydroxyacyl-CoA dehydrogenase / enoyl-CoA hydratase / 3-hydroxybutyryl-CoA epimerase / enoyl-CoA isomerase: A7K98_18500.
* 3-Oxoadipyl-CoA <=> Succinyl-CoA. Succinyl-CoA + Acetyl-CoA <=> CoA + 3-Oxoadipyl-CoA (R00829, EC 2.3.1.16). Catalysed by acetyl-CoA acyltransferase: A7K98_13885, fadA.
* Coproporphyrin III <=> Fe-coproporphyrin III. Fe-coproporphyrin III + 2 H+ <=> Coproporphyrin III + Fe2+ (R11329, EC 4.99.1.9). Catalysed by protoporphyrin/coproporphyrin ferrochelatase: A7K98_05520.
* (Z)-But-2-ene-1,2,3-tricarboxylate <=> (2S,3R)-3-Hydroxybutane-1,2,3-tricarboxylate. (2S,3R)-3-Hydroxybutane-1,2,3-tricarboxylate <=> (Z)-But-2-ene-1,2,3-tricarboxylate + H2O (R04425, EC 4.2.1.99). Catalysed by aconitate hydratase 2 / 2-methylisocitrate dehydratase: A7K98_16060.
* L-Leucine <=> 4-Methyl-2-oxopentanoate. L-Leucine + 2-Oxoglutarate <=> 4-Methyl-2-oxopentanoate + L-Glutamate (R01090, EC 2.6.1.42). Catalysed by branched-chain amino acid aminotransferase: A7K98_17190, A7K98_19690.
* Oxaloacetate <=> L-Aspartate. L-Aspartate + 2-Oxoglutarate <=> Oxaloacetate + L-Glutamate (R00355, EC 2.6.1.1). Catalysed by aspartate aminotransferase: A7K98_02020, A7K98_02970; aspartate aminotransferase: A7K98_06910.
* Pyruvate <=> L-Alanine. L-Alanine + 2-Oxoglutarate <=> Pyruvate + L-Glutamate (R00258, EC 2.6.1.2). Catalysed by alanine-synthesizing transaminase: A7K98_13685.
* N-Acetyl-L-citrulline <=> L-Citrulline. N-Acetyl-L-citrulline + H2O <=> Acetate + L-Citrulline (R09107, EC 3.5.1.16). Catalysed by acetylornithine deacetylase: A7K98_16790, A7K98_19805.
* Anthraniloyl-CoA <=> 2-Methylquinolin-4-ol. Anthraniloyl-CoA + 2 Malonyl-CoA <=> 2-Methylquinolin-4-ol + 3 CO2 + 3 CoA (R12049, EC 2.3.1.-). Catalysed by acyl carrier protein: A7K98_07565, A7K98_08110.
* Indoleglycerol phosphate <=> Indole. Indoleglycerol phosphate <=> Indole + D-Glyceraldehyde 3-phosphate (R02340, EC 4.2.1.20). Catalysed by tryptophan synthase alpha chain: A7K98_10275; tryptophan synthase beta chain: A7K98_10270.
* Acetate <=> Acetyl-CoA. ATP + Acetate + CoA <=> AMP + Diphosphate + Acetyl-CoA (R00235, EC 6.2.1.1). Catalysed by acetyl-CoA synthetase: A7K98_17800.
* L-Gulonate <=> L-Gulono-1,4-lactone. L-Gulono-1,4-lactone + H2O <=> L-Gulonate (R02933, EC 3.1.1.17). Catalysed by gluconolactonase: A7K98_02605.
* 5,10-Methylenetetrahydrofolate <=> 5-Methyltetrahydrofolate. 5-Methyltetrahydrofolate + NAD+ <=> 5,10-Methylenetetrahydrofolate + NADH + H+ (R07168, EC 1.5.1.54). Catalysed by methylenetetrahydrofolate reductase (NADH): A7K98_19815.
* L-4-Hydroxyphenylglycine + L-Arginine + L-Serine <=> Nocardicin G. 5 ATP + 3 L-4-Hydroxyphenylglycine + L-Arginine + L-Serine + H2O <=> 5 AMP + 5 Diphosphate + Nocardicin G + L-4-Hydroxyphenylglycyl-L-arginine (R10880). Catalysed by MbtH protein: A7K98_01200.
* Thiamin monophosphate <=> Thiamine. Thiamin monophosphate + H2O <=> Thiamine + Orthophosphate (R02135, EC 3.1.3.1, 3.1.3.100). Catalysed by alkaline phosphatase: A7K98_01855; ribosome biogenesis GTPase / thiamine phosphate phosphatase: A7K98_17230.
* 2-trans,6-trans-Farnesal <=> Farnesoic acid. 2-trans,6-trans-Farnesal + NAD+ + H2O <=> Farnesoic acid + NADH + H+ (R08146, EC 1.2.1.3). Catalysed by aldehyde dehydrogenase (NAD+): A7K98_09540, A7K98_19360.
* L-Threonine <=> 2-Oxobutanoate. L-Threonine <=> 2-Oxobutanoate + Ammonia (R00996, EC 4.3.1.19). Catalysed by threonine dehydratase: A7K98_19680; L-serine/L-threonine ammonia-lyase: A7K98_11405.
* (Gal)1 (GlcNAc)2 (S)1 <=> (Gal)1 (GlcNAc)1 (S)1. G13074 + H2O <=> G01391 + N-Acetyl-D-glucosamine (R07809, EC 3.2.1.52). Catalysed by hexosaminidase: A7K98_06125.
* (Gal)1 (GlcNAc)2 (S)2 <=> (Gal)1 (GlcNAc)1 (S)1. G13073 + H2O <=> G01391 + N-Acetyl-D-glucosamine 6-sulfate (R07810, EC 3.2.1.52). Catalysed by hexosaminidase: A7K98_06125.
* 7,8-Dihydroneopterin 3'-triphosphate <=> 6-Pyruvoyltetrahydropterin. 7,8-Dihydroneopterin 3'-triphosphate <=> 6-Pyruvoyltetrahydropterin + Triphosphate (R04286, EC 4.2.3.12). Catalysed by 6-pyruvoyltetrahydropterin/6-carboxytetrahydropterin synthase: A7K98_04765.
* Ammonia <=> L-Glutamine. ATP + L-Glutamate + Ammonia <=> ADP + Orthophosphate + L-Glutamine (R00253, EC 6.3.1.2). Catalysed by glutamine synthetase: A7K98_20820.
* L-Aspartate 4-semialdehyde <=> L-2,4-Diaminobutanoate. L-Glutamate + L-Aspartate 4-semialdehyde <=> 2-Oxoglutarate + L-2,4-Diaminobutanoate (R06977, EC 2.6.1.76). Catalysed by diaminobutyrate-2-oxoglutarate transaminase: A7K98_09635.
* O-Phospho-L-homoserine <=> L-Threonine. O-Phospho-L-homoserine + H2O <=> L-Threonine + Orthophosphate (R01466, EC 4.2.3.1). Catalysed by threonine synthase: A7K98_16470.
* Reduced FMN <=> FMN. Reduced FMN + NAD+ <=> FMN + NADH + H+ (R05705, EC 1.5.1.41). Catalysed by NAD(P)H-flavin reductase: A7K98_18510.
* 1-Dephospho-KDO2-lipid A <=> 1-PEtN-KDO2-lipid A. Phosphatidylethanolamine + 1-Dephospho-KDO2-lipid A <=> Diacylglycerol + 1-PEtN-KDO2-lipid A (R12202, EC 2.7.8.43). Catalysed by lipid A ethanolaminephosphotransferase: A7K98_09035.
* 3-Aminopropanal <=> beta-Alanine. 3-Aminopropanal + NAD+ + H2O <=> beta-Alanine + NADH + H+ (R00904, EC 1.2.1.3). Catalysed by aldehyde dehydrogenase (NAD+): A7K98_09540, A7K98_19360.
* 8-Amino-7-(carboxyamino)nonanoate <=> Dethiobiotin. 8-Amino-7-(carboxyamino)nonanoate + ATP <=> Dethiobiotin + ADP + Orthophosphate (R12934, EC 6.3.3.3). Catalysed by dethiobiotin synthetase: A7K98_06410, A7K98_09930.
* Decaprenol phosphate + UDP-N-acetyl-D-glucosamine <=> GlcNAc-pyrophosphoryldecaprenol. UDP-N-acetyl-D-glucosamine + Decaprenol phosphate <=> UMP + GlcNAc-pyrophosphoryldecaprenol (R12075, EC 2.7.8.35). Catalysed by UDP-GlcNAc:undecaprenyl-phosphate/decaprenyl-phosphate GlcNAc-1-phosphate transferase: A7K98_18825.
* S-Adenosyl-L-methionine <=> S-Adenosyl-L-homocysteine. S-Adenosyl-L-methionine + DNA cytosine <=> S-Adenosyl-L-homocysteine + 5-Methylcytosine in DNA (R04858, EC 2.1.1.37). Catalysed by DNA (cytosine-5)-methyltransferase 1: A7K98_12645.
* 1D-myo-Inositol 3-phosphate <=> myo-Inositol. 1D-myo-Inositol 3-phosphate + H2O <=> myo-Inositol + Orthophosphate (R01187, EC 3.1.3.25). Catalysed by myo-inositol-1(or 4)-monophosphatase: A7K98_14905.
* N4-Acetylaminobutanal <=> 4-Acetamidobutanoate. N4-Acetylaminobutanal + NAD+ + H2O <=> 4-Acetamidobutanoate + NADH + H+ (R05050, EC 1.2.1.3). Catalysed by aldehyde dehydrogenase (NAD+): A7K98_09540, A7K98_19360.
* (S)-Malate <=> Pyruvate + CO2. (S)-Malate + NADP+ <=> Pyruvate + CO2 + NADPH + H+ (R00216, EC 1.1.1.40). Catalysed by malate dehydrogenase (oxaloacetate-decarboxylating)(NADP+): A7K98_19515.
* sn-Glycerol 3-phosphate <=> 1-Acyl-sn-glycerol 3-phosphate. sn-Glycerol 3-phosphate + Acyl-CoA <=> 1-Acyl-sn-glycerol 3-phosphate + CoA (R00851, EC 2.3.1.15). Catalysed by glycerol-3-phosphate O-acyltransferase: A7K98_18155.
* 1-Acyl-sn-glycerol 3-phosphate <=> Phosphatidate. Phosphatidate + CoA <=> 1-Acyl-sn-glycerol 3-phosphate + Acyl-CoA (R02241, EC 2.3.1.51). Catalysed by 1-acyl-sn-glycerol-3-phosphate acyltransferase: A7K98_03340.
* (S)-1-Pyrroline-5-carboxylate <=> L-Proline. L-Proline + NAD+ <=> (S)-1-Pyrroline-5-carboxylate + NADH + H+ (R01248, EC 1.5.1.2). Catalysed by pyrroline-5-carboxylate reductase: A7K98_05065.
* 1,6-Anhydro-N-acetyl-beta-muramate <=> N-Acetylmuramic acid 6-phosphate. ATP + 1,6-Anhydro-N-acetyl-beta-muramate + H2O <=> ADP + N-Acetylmuramic acid 6-phosphate (R12755, EC 2.7.1.170). Catalysed by anhydro-N-acetylmuramic acid kinase: A7K98_08755.
* Prephenate <=> L-Arogenate. Oxaloacetate + L-Arogenate <=> L-Aspartate + Prephenate (R01731, EC 2.6.1.57). Catalysed by aromatic-amino-acid transaminase: A7K98_18090.
* alpha-D-Glucose 6-phosphate <=> D-Glucose 1-phosphate. D-Glucose 1-phosphate <=> alpha-D-Glucose 6-phosphate (R00959, EC 5.4.2.2). Catalysed by phosphoglucomutase: A7K98_06155.
* L-Arogenate <=> L-Phenylalanine. L-Arogenate <=> L-Phenylalanine + H2O + CO2 (R00691, EC 4.2.1.51, 4.2.1.91). Catalysed by cyclohexadienyl dehydratase: A7K98_03330; chorismate mutase / prephenate dehydratase: A7K98_15420.
* N-Acetyl-D-glucosamine <=> N-Acetyl-D-glucosamine 6-phosphate. ATP + N-Acetyl-D-glucosamine <=> ADP + N-Acetyl-D-glucosamine 6-phosphate (R01201, EC 2.7.1.59). Catalysed by N-acetylglucosamine kinase: A7K98_08865.
* L-Ornithine <=> Putrescine. L-Ornithine <=> Putrescine + CO2 (R00670, EC 4.1.1.17). Catalysed by ornithine decarboxylase: A7K98_03870.
* Nitrite <=> Ammonia. Ammonia + 3 NADP+ + 2 H2O <=> Nitrite + 3 NADPH + 3 H+ (R00789, EC 1.7.1.4). Catalysed by nitrite reductase [NAD(P)H]: A7K98_20585.
* UDP-glucuronate <=> UDP-D-galacturonate (R01385, EC 5.1.3.6). Catalysed by UDP-glucuronate 4-epimerase: A7K98_10360.
* Hexadecanoic acid <=> Palmitoyl-CoA. ATP + Hexadecanoic acid + CoA <=> AMP + Palmitoyl-CoA + Diphosphate (R01280, EC 6.2.1.3). Catalysed by long-chain-fatty-acid---CoA ligase: A7K98_09520, A7K98_10560.
* Ubiquinone + NADH + H+ => Ubiquinol + NAD+. Ubiquinone + NADH + H+ + 4 H+ <=> Ubiquinol + NAD+ + 4 H+ (R11945, EC 7.1.1.2). Catalysed by NADH-quinone oxidoreductase subunit A: A7K98_13675; NADH-quinone oxidoreductase subunit B: A7K98_13670; NADH-quinone oxidoreductase subunit E: A7K98_13660; NADH-quinone oxidoreductase subunit F: A7K98_13655; NADH-quinone oxidoreductase subunit G: A7K98_13650; NADH-quinone oxidoreductase subunit H: A7K98_13645; NADH-quinone oxidoreductase subunit I: A7K98_13640; NADH-quinone oxidoreductase subunit J: A7K98_13635; NADH-quinone oxidoreductase subunit K: A7K98_13630; NADH-quinone oxidoreductase subunit L: A7K98_13625; NADH-quinone oxidoreductase subunit M: A7K98_13620; NADH-quinone oxidoreductase subunit N: A7K98_13615; NADH-quinone oxidoreductase subunit C/D: A7K98_13665.
* D-Ribose 5-phosphate <=> 5-Phospho-alpha-D-ribose 1-diphosphate. ATP + D-Ribose 5-phosphate <=> AMP + 5-Phospho-alpha-D-ribose 1-diphosphate (R01049, EC 2.7.6.1). Catalysed by ribose-phosphate pyrophosphokinase: A7K98_08340.
* 2-Oxoadipate <=> Glutaryl-CoA. 2-Oxoadipate + CoA + NAD+ <=> Glutaryl-CoA + CO2 + NADH + H+ (R01933, EC 1.2.1.-). Catalysed by dihydrolipoyl dehydrogenase: A7K98_16075; 2-oxoglutarate dehydrogenase E2 component (dihydrolipoamide succinyltransferase): A7K98_06225.
* 3-Dehydroshikimate <=> 3,4-Dihydroxybenzoate. 3-Dehydroshikimate <=> 3,4-Dihydroxybenzoate + H2O (R01627, EC 4.2.1.118). Catalysed by 3-dehydroshikimate dehydratase: A7K98_19065.
* Malonyl-[acyl-carrier protein] + Hexadecanoyl-[acp] <=> 3-Oxostearoyl-[acp]. Hexadecanoyl-[acp] + Malonyl-[acyl-carrier protein] <=> 3-Oxostearoyl-[acp] + Acyl-carrier protein + CO2 (R07762, EC 2.3.1.179, 2.3.1.41). Catalysed by 3-oxoacyl-[acyl-carrier-protein] synthase I: A7K98_13830; 3-oxoacyl-[acyl-carrier-protein] synthase II: A7K98_07570.
* 3-Oxostearoyl-[acp] <=> (3R)-3-Hydroxyoctadecanoyl-[acyl-carrier protein]. 3-Oxostearoyl-[acp] + NADPH + H+ <=> (3R)-3-Hydroxyoctadecanoyl-[acyl-carrier protein] + NADP+ (R07763, EC 1.1.1.100). Catalysed by 3-oxoacyl-[acyl-carrier protein] reductase: A7K98_01970, fabG.
* (3R)-3-Hydroxyoctadecanoyl-[acyl-carrier protein] <=> (2E)-Octadecenoyl-[acp]. (3R)-3-Hydroxyoctadecanoyl-[acyl-carrier protein] <=> (2E)-Octadecenoyl-[acp] + H2O (R07764, EC 2.3.1.-, 4.2.1.-). Catalysed by 3-hydroxyacyl-[acyl-carrier-protein] dehydratase: A7K98_15855.
* (2E)-Octadecenoyl-[acp] <=> Octadecanoyl-[acyl-carrier protein]. (2E)-Octadecenoyl-[acp] + NADH + H+ <=> Octadecanoyl-[acyl-carrier protein] + NAD+ (R07765, EC 1.3.1.9). Catalysed by enoyl-[acyl-carrier protein] reductase I: A7K98_10140.
* Retinol <=> Retinal. Retinol + NAD+ <=> Retinal + NADH + H+ (R02124, EC 1.1.1.1). Catalysed by S-(hydroxymethyl)glutathione dehydrogenase / alcohol dehydrogenase: A7K98_17570; alcohol dehydrogenase, propanol-preferring: A7K98_05000.
* CoA <=> Acyl-carrier protein. CoA + Apo-[acyl-carrier protein] <=> Adenosine 3',5'-bisphosphate + Acyl-carrier protein (R01625, EC 2.7.8.7). Catalysed by holo-[acyl-carrier protein] synthase: acpS (A7K98_15005); enterobactin synthetase component D / holo-[acyl-carrier protein] synthase: A7K98_13515.
* Acyl-carrier protein <=> Pantetheine 4'-phosphate. Acyl-carrier protein + H2O <=> Pantetheine 4'-phosphate + Apo-[acyl-carrier protein] (R01623, EC 3.1.4.14). Catalysed by acyl carrier protein phosphodiesterase: A7K98_05180.
* Pantetheine 4'-phosphate <=> Dephospho-CoA. Dephospho-CoA + H2O <=> Pantetheine 4'-phosphate + AMP (R03036, EC 3.6.1.9). Catalysed by nucleoside triphosphate diphosphatase: A7K98_04665.
* (S)-3-Hydroxybutanoyl-CoA <=> (R)-3-Hydroxybutanoyl-CoA (R03276, EC 5.1.2.3). Catalysed by 3-hydroxyacyl-CoA dehydrogenase / enoyl-CoA hydratase / 3-hydroxybutyryl-CoA epimerase: A7K98_13880; 3-hydroxyacyl-CoA dehydrogenase / enoyl-CoA hydratase / 3-hydroxybutyryl-CoA epimerase / enoyl-CoA isomerase: A7K98_18500.
* 3-Oxopropanoate <=> beta-Alanine. L-Alanine + 3-Oxopropanoate <=> Pyruvate + beta-Alanine (R00907, EC 2.6.1.18). Catalysed by beta-alanine--pyruvate transaminase: A7K98_19495.
* 3-Oxopropanoate <=> beta-Alanine. beta-Alanine + 2-Oxoglutarate <=> 3-Oxopropanoate + L-Glutamate (R00908, EC 2.6.1.19). Catalysed by 4-aminobutyrate aminotransferase: A7K98_16815.
* Propanoyl-CoA <=> Propanoyl phosphate. Propanoyl-CoA + Orthophosphate <=> Propanoyl phosphate + CoA (R00921, EC 2.3.1.8). Catalysed by phosphate acetyltransferase: A7K98_13715.
* Propanoyl-CoA <=> 2-Methylacetoacetyl-CoA. Propanoyl-CoA + Acetyl-CoA <=> CoA + 2-Methylacetoacetyl-CoA (R00927, EC 2.3.1.16). Catalysed by acetyl-CoA acyltransferase: A7K98_13885, fadA.
* 2,5-Dichloro-4-oxohex-2-enedioate <=> 2,5-Dichloro-carboxymethylenebut-2-en-4-olide. 2,5-Dichloro-carboxymethylenebut-2-en-4-olide + H2O <=> 2,5-Dichloro-4-oxohex-2-enedioate (R06835, EC 3.1.1.45). Catalysed by carboxymethylenebutenolidase: A7K98_18570.
* Fumarate <=> L-Aspartate. L-Aspartate <=> Fumarate + Ammonia (R00490, EC 4.3.1.1). Catalysed by aspartate ammonia-lyase: A7K98_17290.
* L-Glutamate <=> L-Glutamine. L-Glutamine + H2O <=> L-Glutamate + Ammonia (R00256, EC 6.3.5.5). Catalysed by carbamoyl-phosphate synthase large subunit: A7K98_16385; carbamoyl-phosphate synthase small subunit: A7K98_16390.
* 2-Oxoglutaramate <=> 2-Oxoglutarate. 2-Oxoglutaramate + H2O <=> 2-Oxoglutarate + Ammonia (R00269, EC 3.5.1.3). Catalysed by omega-amidase: A7K98_01495, A7K98_15575.
* L-Glutamate <=> D-Glutamate (R00260, EC 5.1.1.3). Catalysed by glutamate racemase: A7K98_05645, A7K98_19750.
* 2-Oxoglutarate <=> L-Glutamate. 2 L-Glutamate + NADP+ <=> L-Glutamine + 2-Oxoglutarate + NADPH + H+ (R00114, EC 1.4.1.13). Catalysed by glutamate synthase (NADPH) large chain: A7K98_01010; glutamate synthase (NADPH) small chain: A7K98_01005.
* L-Glutamate <=> (S)-1-Pyrroline-5-carboxylate. (S)-1-Pyrroline-5-carboxylate + NAD+ + 2 H2O <=> L-Glutamate + NADH + H+ (R00707, EC 1.2.1.88). Catalysed by RHH-type transcriptional regulator, proline utilization regulon repressor / proline dehydrogenase / delta 1-pyrroline-5-carboxylate dehydrogenase: putA.
* Glyoxylate <=> Glycolate. Glycolate + NADP+ <=> Glyoxylate + NADPH + H+ (R00465, EC 1.1.1.79). Catalysed by glyoxylate/hydroxypyruvate/2-ketogluconate reductase: A7K98_00080; glyoxylate/hydroxypyruvate reductase: A7K98_09155, A7K98_09425, A7K98_09755, A7K98_14660.
* (4R)-4-Hydroxy-2-oxoglutarate <=> L-erythro-4-Hydroxyglutamate. L-erythro-4-Hydroxyglutamate + 2-Oxoglutarate <=> (4R)-4-Hydroxy-2-oxoglutarate + L-Glutamate (R05052, EC 2.6.1.1). Catalysed by aspartate aminotransferase: A7K98_02020, A7K98_02970; aspartate aminotransferase: A7K98_06910.
* L-erythro-4-Hydroxyglutamate <=> L-1-Pyrroline-3-hydroxy-5-carboxylate. L-1-Pyrroline-3-hydroxy-5-carboxylate + NAD+ + 2 H2O <=> L-erythro-4-Hydroxyglutamate + NADH + H+ (R04444, EC 1.2.1.88). Catalysed by RHH-type transcriptional regulator, proline utilization regulon repressor / proline dehydrogenase / delta 1-pyrroline-5-carboxylate dehydrogenase: putA.
* L-erythro-4-Hydroxyglutamate <=> L-1-Pyrroline-3-hydroxy-5-carboxylate. L-1-Pyrroline-3-hydroxy-5-carboxylate + NADP+ + 2 H2O <=> L-erythro-4-Hydroxyglutamate + NADPH + H+ (R04445, EC 1.2.1.88). Catalysed by RHH-type transcriptional regulator, proline utilization regulon repressor / proline dehydrogenase / delta 1-pyrroline-5-carboxylate dehydrogenase: putA.
* L-erythro-4-Hydroxyglutamate <=> L-4-Hydroxyglutamate semialdehyde. L-erythro-4-Hydroxyglutamate + NADH + H+ <=> L-4-Hydroxyglutamate semialdehyde + NAD+ + H2O (R05051, EC 1.2.1.88). Catalysed by RHH-type transcriptional regulator, proline utilization regulon repressor / proline dehydrogenase / delta 1-pyrroline-5-carboxylate dehydrogenase: putA.
* Glycolaldehyde <=> Glycolate. Glycolaldehyde + NAD+ + H2O <=> Glycolate + NADH + H+ (R01333, EC 1.2.1.21). Catalysed by lactaldehyde dehydrogenase / glycolaldehyde dehydrogenase: A7K98_16610.
* Pyridoxine <=> Pyridoxine phosphate. ATP + Pyridoxine <=> ADP + Pyridoxine phosphate (R01909, EC 2.7.1.35). Catalysed by pyridoxine kinase: A7K98_08770.
* Hydroxypyruvate <=> 2-Hydroxy-3-oxopropanoate (R01394, EC 5.3.1.22). Catalysed by hydroxypyruvate isomerase: A7K98_03570, A7K98_09555.
* Glycine <=> L-Threonine. L-Threonine <=> Glycine + Acetaldehyde (R00751, EC 4.1.2.48). Catalysed by threonine aldolase: A7K98_00785, A7K98_06690.
* Ammonia <=> Carbamoyl phosphate. ATP + Ammonia + HCO3- <=> ADP + Carbamoyl phosphate + H2O (R00150, EC 2.7.2.2). Catalysed by carbamate kinase: A7K98_01390.
* Carbamoyl phosphate + Oxamate <=> Oxalureate. Carbamoyl phosphate + Oxamate <=> Orthophosphate + Oxalureate (R02937, EC 2.1.3.5). Catalysed by oxamate carbamoyltransferase: A7K98_15620.
* alpha-Aminopropiononitrile <=> Alanine. alpha-Aminopropiononitrile + 2 H2O <=> Alanine + Ammonia (R03542, EC 3.5.5.1). Catalysed by nitrilase: A7K98_09695, A7K98_12340.
* gamma-Amino-gamma-cyanobutanoate <=> Glutamate. gamma-Amino-gamma-cyanobutanoate + 2 H2O <=> Glutamate + Ammonia (R01887, EC 3.5.5.1). Catalysed by nitrilase: A7K98_09695, A7K98_12340.
* L-Aspartate <=> D-Aspartate (R00491, EC 5.1.1.13). Catalysed by aspartate racemase: A7K98_07815.
* Pyruvate <=> (S)-Lactate. (S)-Lactate + 2 Ferricytochrome c <=> Pyruvate + 2 Ferrocytochrome c + 2 H+ (R00196, EC 1.1.2.3). Catalysed by L-lactate dehydrogenase (cytochrome): lldD (A7K98_05010), A7K98_20745.
* Acetate <=> Acetyl adenylate. ATP + Acetate <=> Diphosphate + Acetyl adenylate (R00316, EC 6.2.1.1). Catalysed by acetyl-CoA synthetase: A7K98_17800.
* Acetyl adenylate <=> Acetyl-CoA. Acetyl adenylate + CoA <=> AMP + Acetyl-CoA (R00236, EC 6.2.1.1). Catalysed by acetyl-CoA synthetase: A7K98_17800.
* Acetaldehyde <=> Acetate. Acetaldehyde + NAD+ + H2O <=> Acetate + NADH + H+ (R00710, EC 1.2.1.3). Catalysed by aldehyde dehydrogenase (NAD+): A7K98_09540, A7K98_19360.
* (S)-Lactate <=> (R)-Lactate (R01450, EC 5.1.2.1). Catalysed by lactate racemase: A7K98_01695.
* Methylglyoxal <=> Pyruvate. Methylglyoxal + NAD+ + H2O <=> Pyruvate + NADH + H+ (R00203, EC 1.2.1.22). Catalysed by lactaldehyde dehydrogenase / glycolaldehyde dehydrogenase: A7K98_16610.
* Acetyl phosphate <=> Acetate. Acetyl phosphate + H2O <=> Acetate + Orthophosphate (R00317, EC 3.6.1.7). Catalysed by acylphosphatase: A7K98_07050.
* Pyruvate <=> Acetyl-CoA. Pyruvate + CoA + NAD+ <=> Acetyl-CoA + CO2 + NADH + H+ (R00209, EC 1.2.1.104). Catalysed by pyruvate dehydrogenase E1 component: A7K98_16085; dihydrolipoyl dehydrogenase: A7K98_16075; pyruvate dehydrogenase E2 component (dihydrolipoyllysine-residue acetyltransferase): aceF (A7K98_16080).
* Pyruvate <=> Acetyl-CoA. Acetyl-CoA + Formate <=> CoA + Pyruvate (R00212, EC 2.3.1.54). Catalysed by formate C-acetyltransferase: A7K98_06800.
* Pyruvate <=> (R)-Lactate. (R)-Lactate + NAD+ <=> Pyruvate + NADH + H+ (R00704, EC 1.1.1.28). Catalysed by D-lactate dehydrogenase (quinone): A7K98_08965; D-lactate dehydrogenase: A7K98_10045.
* Pyruvate <=> L-Cysteine. L-Cysteine + H2O <=> Hydrogen sulfide + Pyruvate + Ammonia (R00782, EC 4.4.1.13). Catalysed by cysteine-S-conjugate beta-lyase: A7K98_03370.
* L-Cystine <=> Thiocysteine. L-Cystine + H2O <=> Pyruvate + Ammonia + Thiocysteine (R02408, EC 4.4.1.13). Catalysed by cysteine-S-conjugate beta-lyase: A7K98_03370.
* L-Cysteate <=> 3-Sulfopyruvate. L-Cysteate + 2-Oxoglutarate <=> 3-Sulfopyruvate + L-Glutamate (R02433, EC 2.6.1.1). Catalysed by aspartate aminotransferase: A7K98_02020, A7K98_02970; aspartate aminotransferase: A7K98_06910.
* D-Alanine <=> D-Alanyl-D-alanine. ATP + 2 D-Alanine <=> ADP + Orthophosphate + D-Alanyl-D-alanine (R01150, EC 6.3.2.4). Catalysed by D-alanine-D-alanine ligase: ddl (A7K98_16185), A7K98_16855.
* Pyruvate <=> Mercaptopyruvate. Mercaptopyruvate + Thioredoxin <=> Hydrogen sulfide + Pyruvate + Thioredoxin disulfide (R03105, EC 2.8.1.2). Catalysed by thiosulfate/3-mercaptopyruvate sulfurtransferase: A7K98_14845.
* Pyruvate <=> Acetate. Pyruvate + Ubiquinone + H2O <=> Acetate + Ubiquinol + CO2 (R03145, EC 1.2.5.1). Catalysed by pyruvate dehydrogenase (quinone): A7K98_06695.
* 3-Sulfinylpyruvate <=> 3-Sulfino-L-alanine. 3-Sulfino-L-alanine + 2-Oxoglutarate <=> 3-Sulfinylpyruvate + L-Glutamate (R02619, EC 2.6.1.1). Catalysed by aspartate aminotransferase: A7K98_02020, A7K98_02970; aspartate aminotransferase: A7K98_06910.
* L-Cysteine + [Enzyme]-cysteine <=> [Enzyme]-S-sulfanylcysteine. [Enzyme]-cysteine + L-Cysteine <=> [Enzyme]-S-sulfanylcysteine + L-Alanine (R07460, EC 2.8.1.7). Catalysed by cysteine desulfurase: A7K98_14890.
* Pyruvate <=> (R)-Lactate. (R)-Lactate + Quinone <=> Pyruvate + Hydroquinone (R11591, EC 1.1.5.12). Catalysed by D-lactate dehydrogenase (quinone): A7K98_08965.
* Mercaptopyruvate <=> L-Cysteine. L-Cysteine + 2-Oxoglutarate <=> Mercaptopyruvate + Glutamate (R00896, EC 2.6.1.1). Catalysed by aspartate aminotransferase: A7K98_02020, A7K98_02970; aspartate aminotransferase: A7K98_06910.
* Phosphoenolpyruvate <=> Pyruvate. Nucleoside triphosphate + Pyruvate <=> NDP + Phosphoenolpyruvate (R02320, EC 2.7.1.40). Catalysed by pyruvate kinase: A7K98_08640, A7K98_10730.
* Glyoxylate <=> Glycolate. Glycolate + NAD+ <=> Glyoxylate + NADH + H+ (R00717, EC 1.1.1.29). Catalysed by glycerate dehydrogenase: A7K98_16765.
* 2-Oxoglutarate <=> Succinyl-CoA. 2-Oxoglutarate + CoA + NAD+ <=> Succinyl-CoA + CO2 + NADH + H+ (R08549, EC 1.2.1.105). Catalysed by 2-oxoglutarate dehydrogenase E1 component: A7K98_06220; dihydrolipoyl dehydrogenase: A7K98_16075; 2-oxoglutarate dehydrogenase E2 component (dihydrolipoamide succinyltransferase): A7K98_06225.
* 2-Methylprop-2-enoyl-CoA <=> (S)-3-Hydroxyisobutyryl-CoA. 2-Methylprop-2-enoyl-CoA + H2O <=> (S)-3-Hydroxyisobutyryl-CoA (R04224, EC 4.2.1.17). Catalysed by 3-hydroxyacyl-CoA dehydrogenase / enoyl-CoA hydratase / 3-hydroxybutyryl-CoA epimerase: A7K98_13880; 3-hydroxyacyl-CoA dehydrogenase / enoyl-CoA hydratase / 3-hydroxybutyryl-CoA epimerase / enoyl-CoA isomerase: A7K98_18500.
* (S)-3-Hydroxyisobutyrate <=> (S)-Methylmalonate semialdehyde. (S)-3-Hydroxyisobutyrate + NAD+ <=> (S)-Methylmalonate semialdehyde + NADH + H+ (R05066, EC 1.1.1.31). Catalysed by 3-hydroxyisobutyrate dehydrogenase: A7K98_08930.
* (S)-Methylmalonate semialdehyde <=> Methylmalonate. (S)-Methylmalonate semialdehyde + NAD+ + H2O <=> Methylmalonate + NADH + H+ (R03869, EC 1.2.1.3). Catalysed by aldehyde dehydrogenase (NAD+): A7K98_09540, A7K98_19360.
* (S)-Methylmalonate semialdehyde <=> L-3-Aminoisobutanoate. L-Alanine + (S)-Methylmalonate semialdehyde <=> Pyruvate + L-3-Aminoisobutanoate (R04187, EC 2.6.1.18). Catalysed by beta-alanine--pyruvate transaminase: A7K98_19495.
* (9Z,12Z,15Z)-Octadecatrienoic acid <=> Phosphatidylcholine. Phosphatidylcholine + H2O <=> 1-Acyl-sn-glycero-3-phosphocholine + (9Z,12Z,15Z)-Octadecatrienoic acid (R07859, EC 3.1.1.4). Catalysed by phospholipase A1/A2: A7K98_18625.
* (9Z,12Z,15Z)-Octadecatrienoic acid <=> Phosphatidylcholine. Phosphatidylcholine + H2O <=> 2-Acyl-sn-glycero-3-phosphocholine + (9Z,12Z,15Z)-Octadecatrienoic acid (R07860, EC 3.1.1.32). Catalysed by phospholipase A1/A2: A7K98_18625.
* D-Phenylalanine <=> Phenylpyruvate. D-Phenylalanine + H2O + Quinone <=> Phenylpyruvate + Ammonia + Hydroquinone (R01374, EC 1.4.5.1). Catalysed by D-amino-acid dehydrogenase: A7K98_10505.
* 2-Phenylacetamide <=> Phenylacetic acid. 2-Phenylacetamide + H2O <=> Phenylacetic acid + Ammonia (R02540, EC 3.5.1.4). Catalysed by amidase: A7K98_02155, A7K98_07190, A7K98_18650.
* L-Phenylalanine <=> N-Acetyl-L-phenylalanine. Acetyl-CoA + L-Phenylalanine <=> CoA + N-Acetyl-L-phenylalanine (R00693, EC 2.3.1.53). Catalysed by L-phenylalanine/L-methionine N-acetyltransferase: A7K98_14700.
* L-Phenylalanine <=> 2-Phenylacetamide. L-Phenylalanine + Oxygen <=> 2-Phenylacetamide + CO2 (R00698, EC 1.11.1.21). Catalysed by catalase-peroxidase: A7K98_11350.
* Mandelonitrile <=> Prunasin. Prunasin + H2O <=> Mandelonitrile + D-Glucose (R02558, EC 3.2.1.21). Catalysed by beta-glucosidase: A7K98_06510.
* Prunasin <=> Amygdalin. Prunasin + D-Glucose <=> Amygdalin + H2O (R02985, EC 3.2.1.21). Catalysed by beta-glucosidase: A7K98_06510.
* Quercetin <=> Isoquercitrin. Isoquercitrin + H2O <=> Quercetin + beta-D-Glucose (R13065, EC 3.2.1.21). Catalysed by beta-glucosidase: A7K98_06510.
* 4-Coumaryl alcohol <=> p-Hydroxyphenyl lignin (R04007, EC 1.11.1.21). Catalysed by catalase-peroxidase: A7K98_11350.
* Coniferyl alcohol <=> Guaiacyl lignin (R02596, EC 1.11.1.21). Catalysed by catalase-peroxidase: A7K98_11350.
* Sinapyl alcohol <=> Syringyl lignin (R03919, EC 1.11.1.21). Catalysed by catalase-peroxidase: A7K98_11350.
* Itaconate <=> Itaconyl-CoA. ATP + Itaconate + CoA <=> ADP + Orthophosphate + Itaconyl-CoA (R02404, EC 6.2.1.5). Catalysed by succinyl-CoA synthetase alpha subunit: A7K98_06235; succinyl-CoA synthetase beta subunit: A7K98_06230.
* Glycerone phosphate <=> Methylglyoxal. Glycerone phosphate <=> Methylglyoxal + Orthophosphate (R01016, EC 4.2.3.3). Catalysed by methylglyoxal synthase: A7K98_07025.
* D-Ribulose 5-phosphate <=> D-Ribulose. ATP + D-Ribulose <=> ADP + D-Ribulose 5-phosphate (R01526, EC 2.7.1.16). Catalysed by L-ribulokinase: A7K98_17680.
* GTP <=> GMP. GTP + H2O <=> GMP + Diphosphate (R00426, EC 3.6.1.9). Catalysed by nucleoside triphosphate diphosphatase: A7K98_04665.
* GTP <=> Guanosine 3'-diphosphate 5'-triphosphate. ATP + GTP <=> AMP + Guanosine 3'-diphosphate 5'-triphosphate (R00429, EC 2.7.6.5). Catalysed by GTP pyrophosphokinase: A7K98_04660; GTP diphosphokinase / guanosine-3',5'-bis(diphosphate) 3'-diphosphatase: A7K98_20905.
